# Cardiolipin Biosynthesis CL(18:1(9Z)/18:0/18:1(9Z)/20:4(5Z,8Z,11Z,14Z)) (SMP0070854, PW071870)

Organism: Mus musculus
Category: Metabolic

## Summary
Cardiolipin (CL) is an important component of the inner mitochondrial membrane where it constitutes about 20% of the total lipid composition. It is essential for the optimal function of numerous enzymes that are involved in mitochondrial energy metabolism (Wikipedia). Cardiolipin biosynthesis occurs mainly in the mitochondria, but there also exists an alternative synthesis route for CDP-diacylglycerol that takes place in the endoplasmic reticulum. This second route may supplement this pathway. All membrane-localized enzymes are coloured dark green in the image. First, dihydroxyacetone phosphate (or glycerone phosphate) from glycolysis is used by the cytosolic enzyme glycerol-3-phosphate dehydrogenase [NAD(+)] to synthesize sn-glycerol 3-phosphate. Second, the mitochondrial outer membrane enzyme glycerol-3-phosphate acyltransferase esterifies an acyl-group to the sn-1 position of sn-glycerol 3-phosphate to form 1-acyl-sn-glycerol 3-phosphate (lysophosphatidic acid or LPA). Third, the enzyme 1-acyl-sn-glycerol-3-phosphate acyltransferase converts LPA into phosphatidic acid (PA or 1,2-diacyl-sn-glycerol 3-phosphate) by esterifying an acyl-group to the sn-2 position of the glycerol backbone. PA is then transferred to the inner mitochondrial membrane to continue cardiolipin synthesis. Fourth, magnesium-dependent phosphatidate cytidylyltransferase catalyzes the conversion of PA into CDP-diacylglycerol. Fifth, CDP-diacylglycerol--glycerol-3-phosphate 3-phosphatidyltransferase synthesizes phosphatidylglycerophosphate (PGP). Sixth, phosphatidylglycerophosphatase and protein-tyrosine phosphatase dephosphorylates PGP to form phosphatidylglycerol (PG). Last, cardiolipin synthase catalyzes the synthesis of cardiolipin by transferring a phosphatidyl group from a second CDP-diacylglycerol to PG. It requires a divalent metal cation cofactor.

## Reactions and transport
1. NADH + Dihydroxyacetone phosphate + Hydrogen Ion => NAD + Glycerol 3-phosphate; catalyst: Glycerol-3-phosphate dehydrogenase [NAD(+)], cytoplasmic (Gpd1)
2. Oleoyl-CoA + Glycerol 3-phosphate => Coenzyme A + LPA(18:1(9Z)/0:0); catalyst: Glycerol-3-phosphate acyltransferase 1, mitochondrial (Gpam)
3. LPA(18:1(9Z)/0:0) + Stearoyl-CoA => Coenzyme A + PA(18:1(9Z)/18:0); catalyst: 1-acyl-sn-glycerol-3-phosphate acyltransferase epsilon (Agpat5)
4. Transport: PA(18:1(9Z)/18:0) [Mitochondrial Outer Membrane] => PA(18:1(9Z)/18:0) [Mitochondrial Inner Membrane]
5. Cytidine triphosphate + PA(18:1(9Z)/18:0) => CDP-DG(18:1(9Z)/18:0) + Pyrophosphate; catalyst: Phosphatidate cytidylyltransferase 2 (Cds2); EC 2.7.7.41
6. CDP-DG(18:1(9Z)/18:0) + Glycerol 3-phosphate => Cytidine monophosphate + PGP(18:1(9Z)/18:0); catalyst: CDP-diacylglycerol--glycerol-3-phosphate 3-phosphatidyltransferase, mitochondrial (Pgs1); EC 2.7.8.5
7. Water + PGP(18:1(9Z)/18:0) => PG(18:1(9Z)/18:0) + Phosphate; catalyst: Phosphatidylglycerophosphatase and protein-tyrosine phosphatase 1 (Ptpmt1)
8. PG(18:1(9Z)/18:0) + CDP-DG(18:1(9Z)/20:4(5Z,8Z,11Z,14Z)) => Cytidine monophosphate + CL(18:1(9Z)/18:0/18:1(9Z)/20:4(5Z,8Z,11Z,14Z)); catalyst: Cardiolipin synthase (CMP-forming) (Crls1)

## Linked pathways
Glycolysis via Dihydroxyacetone phosphate

## Proteins
Glycerol-3-phosphate acyltransferase 1, mitochondrial (Gpam, Q61586); Phosphatidylglycerophosphatase and protein-tyrosine phosphatase 1 (Ptpmt1, Q66GT5); CDP-diacylglycerol--glycerol-3-phosphate 3-phosphatidyltransferase, mitochondrial (Pgs1, Q8BHF7); Phosphatidate cytidylyltransferase 2 (Cds2, Q99L43); 1-acyl-sn-glycerol-3-phosphate acyltransferase epsilon (Agpat5, Q9D1E8); Cardiolipin synthase (CMP-forming) (Crls1, Q80ZM8); Glycerol-3-phosphate dehydrogenase [NAD(+)], cytoplasmic (Gpd1, P13707)

## Metabolites
CDP-DG(18:1(9Z)/18:0); CDP-DG(18:1(9Z)/20:4(5Z,8Z,11Z,14Z)); CL(18:1(9Z)/18:0/18:1(9Z)/20:4(5Z,8Z,11Z,14Z)); Coenzyme A; Cytidine monophosphate; Cytidine triphosphate; Dihydroxyacetone phosphate; Glycerol 3-phosphate; Hydrogen Ion; LPA(18:1(9Z)/0:0); NAD; NADH; Oleoyl-CoA; PA(18:1(9Z)/18:0); PG(18:1(9Z)/18:0); PGP(18:1(9Z)/18:0); Phosphate; Pyrophosphate; Stearoyl-CoA; Water